AGORA2 Cutibacterium acnes HL030PA1: Cell wall biosynthesis
Organism: Cutibacterium acnes HL030PA1
52 reactions and 26 genes.

1. dTDP-4-amino-4,6-dideoxy-D-glucose ammonia-lyase(dTDP-3-oxo-4,6-dideoxy-D-glucose-forming) (ADDGAL)
   dTDP-4-amino-4,6-dideoxy-D-galactose ⇌ dTDP-3-oxo-4,6-dideoxy-D-glucose + Ammonium  (cytosol)
   Genes: HMPREF9601_RS13025

2. R07384 (CDPEAS)
   CMP + 2 H+ + Plasmenylethanolamine ⇌ 1-Alkenyl-2-acylglycerol + CDP-ethanolamine(1-)  (cytosol)
   Genes: HMPREF9601_RS07070 or WP_002513927.1

3. CDP-glycerol polyglycerophosphate glycerophosphotransferase (CDPGLYCGPT)
   N-Acetyl-beta-D-mannosaminyl-1,4-N-acetyl-D- glucosaminyldiphosphoundecaprenol + 45 CDPglycerol ⇌ 45 CMP + 45 H+ + Prenol-45n teichoic acid  (cytosol)

4. D-alanine-polyphosphoribitol ligase (ALAPGPL)
   45 D-alanine + 45 ATP + Prenol-45n teichoic acid → 45 AMP + 45 H2O + 45 Diphosphate + Prenol-45n teichoic acid-alanine substituted  (cytosol)

5. Teichoic acid D-alanine substituted export (TECAAE)
   Peptidoglycan polymer (n-1 subunits) + Prenol-45n teichoic acid-alanine substituted ⇌ glycerol teichoic acid (n=45), linked, D-ala substituted + Undecaprenyl phosphate  (cytosol)

6. UDP-N-acetylglucosamine:undecaprenylphosphate N-acetylglucosamine -1-phosphate transferase (ACGAMT), EC 2.7.8.33
   UDP-N-acetyl-alpha-D-glucosamine(2-) + Undecaprenyl phosphate → UMP + Undecaprenyl diphospho N-acetyl-glucosamine  (cytosol)
   Genes: HMPREF9601_RS01875

7. Minor teichoic acid synthesis (n=30) (TECA4S)
   H2O + 30 UDP-N-acetyl-D-galactosamine(2-) + 30 UDPglucose ⇌ minor teichoic acid (acetylgalactosamine glucose phosphate, n=30) + 30 UDP + 30 UMP  (cytosol)

8. phospho-N-acetylmuramoyl-pentapeptide-transferase (gamma-glutamate) (PAPPT2), EC 2.7.8.13
   UDP-N-acetylmuramoyl-L-alanyl-gamma-D-glutamyl-L-lysyl-D-alanyl-D-alanine + Undecaprenyl phosphate → Undecaprenyl-diphospho-N-acetylmuramoyl-L-alanyl-gamma-D-glutamyl-L-lysyl-D-alanyl-D-alanine + UMP  (cytosol)
   Genes: WP_002513927.1 or HMPREF9601_RS07070

9. UDP-N-acetylglucosamine-N-acetylmuramyl-(pentapeptide)pyrophosphoryl-undecaprenol N-acetylglucosamine transferase (UAGPT2), EC 2.4.1.227
   Undecaprenyl-diphospho-N-acetylmuramoyl-L-alanyl-gamma-D-glutamyl-L-lysyl-D-alanyl-D-alanine + UDP-N-acetyl-alpha-D-glucosamine(2-) → H+ + Undecaprenyl-diphospho-N-acetylmuramoyl-(N-acetylglucosamine)-L-alanyl-gamma-D-glutamyl-L-lysyl-D-alanyl-D-alanine + UDP  (cytosol)
   Genes: (WP_002515244.1 or HMPREF9601_RS07055) or WP_002531390.1

10. glutamine synthetase (uaaGgla) (GLNSP2), EC 6.3.1.2
   ATP + Ammonium + Undecaprenyl-diphospho-N-acetylmuramoyl-(N-acetylglucosamine)-L-alanyl-gamma-D-glutamyl-L-lysyl-D-alanyl-D-alanine → ADP + H+ + phosphate + Undecaprenyl-diphospho-N-acetylmuramoyl-(N-acetylglucosamine)-L-alanyl-D-isoglutaminyl-L-lysyl-D-alanyl-D-alanine  (cytosol)
   Genes: HMPREF9601_RS07480 or HMPREF9601_RS07515

11. phospho-N-acetylmuramoyl-pentapeptide-transferase (meso-2,6-diaminopimelate) (PAPPT3), EC 2.7.8.13
   Undecaprenyl phosphate + UDP-N-acetylmuramoyl-L-alanyl-D-glutamyl-meso-2,6-diaminopimeloyl-D-alanyl-D-alanine → Undecaprenyl-diphospho-N-acetylmuramoyl-L-alanyl-D-glutamyl-meso-2,6-diaminopimeloyl-D-alanyl-D-alanine + UMP  (cytosol)
   Genes: HMPREF9601_RS07070 or WP_002513927.1

12. UDP-N-acetylglucosamine-N-acetylmuramyl-(pentapeptide)pyrophosphoryl-undecaprenol N-acetylglucosamine transferase (UAGPT3), EC 2.4.1.227
   UDP-N-acetyl-alpha-D-glucosamine(2-) + Undecaprenyl-diphospho-N-acetylmuramoyl-L-alanyl-D-glutamyl-meso-2,6-diaminopimeloyl-D-alanyl-D-alanine → H+ + Undecaprenyl-diphospho-N-acetylmuramoyl-(N-acetylglucosamine)-L-ala-D-glu-meso-2,6-diaminopimeloyl-D-ala-D-ala + UDP  (cytosol)
   Genes: (HMPREF9601_RS07055 or WP_002515244.1) or WP_002531390.1

13. glutamine synthetase (uaagmda) (GLNSP3), EC 6.3.1.2
   ATP + Ammonium + Undecaprenyl-diphospho-N-acetylmuramoyl-(N-acetylglucosamine)-L-ala-D-glu-meso-2,6-diaminopimeloyl-D-ala-D-ala → ADP + H+ + phosphate + Undecaprenyl-diphospho-N-acetylmuramoyl-(N-acetylglucosamine)-L-alanyl-D-glutaminyl-meso-2,6-diaminopimeloyl-D-alanyl-D-alanine  (cytosol)
   Genes: HMPREF9601_RS07480 or HMPREF9601_RS07515

14. Peptidoglycan subunit synthesis (PEPGLY)
   Peptidoglycan polymer (n-1 subunits) + H+ + Undecaprenyl-diphospho-N-acetylmuramoyl-(N-acetylglucosamine)-L-ala-D-glu-meso-2,6-diaminopimeloyl-D-ala-D-ala → Peptidoglycan polymer (n subunits) + CO2 + Undecaprenyl diphosphate  (cytosol)
   Genes: HMPREF9601_RS09295 or HMPREF9601_RS09965

15. undecaprenyl-diphosphatase (UDCPDP), EC 3.6.1.27
   H2O + Undecaprenyl diphosphate → H+ + phosphate + Undecaprenyl phosphate  (cytosol)
   Genes: HMPREF9601_RS08100 or WP_002516473.1

16. Teichoic acid glucose substituted export (TECAGE)
   Peptidoglycan polymer (n-1 subunits) + Prenol-45n teichoic acid-glucose substituted ⇌ glycerol teichoic acid (n=45), linked, glucose substituted + Undecaprenyl phosphate  (cytosol)

17. Teichoic acid unsubstituted export (TECAUE)
   Peptidoglycan polymer (n-1 subunits) + Prenol-45n teichoic acid ⇌ glycerol teichoic acid (n=45), linked, unsubstituted + Undecaprenyl phosphate  (cytosol)

18. Polyglycerol-phosphate alpha-glucosyltransferase (PGPGT)
   Prenol-45n teichoic acid + 45 UDPglucose ⇌ 45 H+ + Prenol-45n teichoic acid-glucose substituted + 45 UDP  (cytosol)

19. Ethanolamine ammonia-lyase (ETHAAL), EC 4.3.1.7
   Ethanolamine → Acetaldehyde + Ammonium  (cytosol)
   Genes: HMPREF9601_RS10670 or WP_002514433.1

20. glucosamine-1-phosphate N-acetyltransferase (G1PACT), EC 2.3.1.157
   Acetyl-CoA + D-Glucosamine 1-phosphate → N-Acetyl-D-glucosamine 1-phosphate + CoA + H+  (cytosol)
   Genes: 765103.3.1320_5_4.peg or 765103.3.2405_5_4.peg

21. glutamine synthetase (uaaAgld) (GLNSP1), EC 6.3.1.2
   ATP + Ammonium + Undecaprenyl-diphospho-N-acetylmuramoyl-(N-acetylglucosamine)-L-alanyl-D-glutamyl-L-lysyl-D-alanyl-D-alanine → ADP + H+ + phosphate + Undecaprenyl-diphospho-N-acetylmuramoyl-(N-acetylglucosamine)-L-alanyl-D-glutaminyl-L-lysyl-D-alanyl-D-alanine  (cytosol)
   Genes: HMPREF9601_RS07515 or HMPREF9601_RS07480

22. isoheptadecanoyl-UDP-glucosyltransferase (monoglucosyl) (IHDUDPMG)
   1,2-Diisoheptadecanoyl-sn-glycerol + UDPglucose ⇌ H+ + Monoglucosyl-1,2 diisoheptadecanoylglycerol + UDP  (cytosol)

23. isoheptadecanoyl-UDP-glucosyltransferase (diglucosyl) (IHDUDPG)
   Monoglucosyl-1,2 diisoheptadecanoylglycerol + UDPglucose ⇌ Diglucosyl-1,2 diisoheptadecanoylglycerol + H+ + UDP  (cytosol)

24. isoheptadecanoyl-lipoteichoic acid synthesis (n=24), linked, unsubstituted (TECA1SI17), EC 2.7.8.12
   24 CDPglycerol + Diglucosyl-1,2 diisoheptadecanoylglycerol ⇌ 24 CMP + 24 H+ + Isoheptadecanoyllipoteichoic acid (n=24), linked, unsubstituted  (cytosol)

25. Isoheptadecanoyl-lipoteichoic acid synthesis n=24 linked glucose substituted (TECA2SI17)
   Isoheptadecanoyllipoteichoic acid (n=24), linked, unsubstituted + 24 UDPglucose ⇌ 24 H+ + Isoheptadecanoyllipoteichoic acid (n=24), linked, glucose substituted + 24 UDP  (cytosol)

26. Isoheptadecanoyl-lipoteichoic acid synthesis n=24 unlinked D-alanine substituted (TECA3SI17)
   24 D-alanine + 24 ATP + Isoheptadecanoyllipoteichoic acid (n=24), linked, unsubstituted → 24 AMP + 24 H2O + Isoheptadecanoyllipoteichoic acid (n=24), linked, D-alanine substituted + 24 Diphosphate  (cytosol)

27. isoheptadecanoyl-lipoteichoic acid synthesis (n=24), linked, N-acetylglucosamine substituted (TECA5SI17), EC 2.7.8.-
   Isoheptadecanoyllipoteichoic acid (n=24), linked, unsubstituted + 24 UDP-N-acetyl-alpha-D-glucosamine(2-) ⇌ 24 H+ + Isoheptadecanoyllipoteichoic acid (n=24), linked, N-acetyl-D-glucosamine + 24 UDP  (cytosol)
   Genes: HMPREF9601_RS01875

28. phosphoglucosamine mutase (PGAMT), EC 5.4.2.10
   D-Glucosamine 1-phosphate ⇌ D-Glucosamine 6-phosphate  (cytosol)
   Genes: 765103.3.1795_3.peg

29. Stearoyl-UDP-glucosyltransferase monoglucosyl (SUDPMGT)
   1,2-Diacyl-sn-glycerol (dioctadecanoyl, n-C18:0) + UDPglucose → H+ + Monoglucosyl-1,2 distearoylglycerol + UDP  (cytosol)

30. Stearoyl-UDP-glucosyltransferase diglucosyl (SUDPDGT)
   Monoglucosyl-1,2 distearoylglycerol + UDPglucose → Diglucosyl-1,2 distearoylglycerol + H+ + UDP  (cytosol)

31. stearoyl-lipoteichoic acid synthesis (n=24), linked, unsubstituted (TECA1S180), EC 2.7.8.12
   24 CDPglycerol + Diglucosyl-1,2 distearoylglycerol ⇌ 24 CMP + 24 H+ + Stearoyllipoteichoic acid (n=24), linked, unsubstituted  (cytosol)

32. Stearoyl-lipoteichoic acsd synthesis n=24 linked glucose substituted (TECA2S180)
   Stearoyllipoteichoic acid (n=24), linked, unsubstituted + 24 UDPglucose ⇌ 24 H+ + Stearoyllipoteichoic acid (n=24), linked, glucose substituted + 24 UDP  (cytosol)

33. Stearoyl-lipoteichoic acid synthesis n=24 unlinked D-alanine substituted (TECA3S180)
   24 D-alanine + 24 ATP + Stearoyllipoteichoic acid (n=24), linked, unsubstituted → 24 AMP + 24 H2O + 24 Diphosphate + Stearoyllipoteichoic acid (n=24), linked, D-alanine substituted  (cytosol)

34. stearoyl-lipoteichoic acid synthesis (n=24), linked, N-acetylglucosamine substituted (TECA5S180), EC 2.7.8.-
   Stearoyllipoteichoic acid (n=24), linked, unsubstituted + 24 UDP-N-acetyl-alpha-D-glucosamine(2-) ⇌ 24 H+ + Stearoyllipoteichoic acid (n=24), linked, N-acetyl-D-glucosamine + 24 UDP  (cytosol)
   Genes: HMPREF9601_RS01875

35. anteisoheptadecanoyl-lipoteichoic acid synthesis (n=24), linked, unsubstituted (TECA1SAI17), EC 2.7.8.12
   24 CDPglycerol + Diglucosyl-1,2 dianteisoheptadecanoylglycerol ⇌ Anteisoheptadecanoyllipoteichoic acid (n=24), linked, unsubstituted + 24 CMP + 24 H+  (cytosol)

36. Anteisoheptadecanoyl-lipoteichoic acid synthesis n=24 linked glucose substituted (TECA2SAI17)
   Anteisoheptadecanoyllipoteichoic acid (n=24), linked, unsubstituted + 24 UDPglucose ⇌ Anteisoheptadecanoyllipoteichoic acid (n=24), linked, glucose substituted + 24 H+ + 24 UDP  (cytosol)

37. Anteisoheptadecanoyl-lipoteichoic acid synthesis n=24 unlinked D-alanine substituted (TECA3SAI17)
   Anteisoheptadecanoyllipoteichoic acid (n=24), linked, unsubstituted + 24 D-alanine + 24 ATP → Anteisoheptadecanoyllipoteichoic acid (n=24), linked, D-alanine substituted + 24 AMP + 24 H2O + 24 Diphosphate  (cytosol)

38. anteisoheptadecanoyl-lipoteichoic acid synthesis (n=24), linked, N-acetylglucosamine substituted (TECA5SAI17), EC 2.7.8.-
   Anteisoheptadecanoyllipoteichoic acid (n=24), linked, unsubstituted + 24 UDP-N-acetyl-alpha-D-glucosamine(2-) ⇌ Anteisoheptadecanoyllipoteichoic acid (n=24), linked, N-acetyl-D-glucosamine + 24 H+ + 24 UDP  (cytosol)
   Genes: HMPREF9601_RS01875

39. myristoyl-lipoteichoic acid synthesis (n=24), linked, N-acetylglucosamine substituted (TECA5S140), EC 2.7.8.-
   Myristoyllipoteichoic acid (n=24), linked, unsubstituted + 24 UDP-N-acetyl-alpha-D-glucosamine(2-) ⇌ 24 H+ + Myristoyllipoteichoic acid (n=24), linked, N-acetyl-D-glucosamine + 24 UDP  (cytosol)
   Genes: HMPREF9601_RS01875

40. palmitoyl-lipoteichoic acid synthesis (n=24), linked, N-acetylglucosamine substituted (TECA5S160), EC 2.7.8.-
   Palmitoyllipoteichoic acid (n=24), linked, unsubstituted + 24 UDP-N-acetyl-alpha-D-glucosamine(2-) ⇌ 24 H+ + Palmitoyllipoteichoic acid (n=24), linked, N-acetyl-D-glucosamine + 24 UDP  (cytosol)
   Genes: HMPREF9601_RS01875

41. anteisopentadecanoyl-lipoteichoic acid synthesis (n=24), linked, N-acetylglucosamine substituted (TECA5SAI15), EC 2.7.8.-
   Anteisopentadecanoyllipoteichoic acid (n=24), linked, unsubstituted + 24 UDP-N-acetyl-alpha-D-glucosamine(2-) ⇌ Anteisopentadecanoyllipoteichoic acid (n=24), linked, N-acetyl-D-glucosamine + 24 H+ + 24 UDP  (cytosol)
   Genes: HMPREF9601_RS01875

42. isotetradecanoyl-lipoteichoic acid synthesis (n=24), linked, N-acetylglucosamine substituted (TECA5SI14), EC 2.7.8.-
   Isotetradecanoyllipoteichoic acid (n=24), linked, unsubstituted + 24 UDP-N-acetyl-alpha-D-glucosamine(2-) ⇌ 24 H+ + Isotetradecanoyllipoteichoic acid (n=24), linked, N-acetyl-D-glucosamine + 24 UDP  (cytosol)
   Genes: HMPREF9601_RS01875

43. isopentadecanoyl-lipoteichoic acid synthesis (n=24), linked, N-acetylglucosamine substituted (TECA5SI15), EC 2.7.8.-
   Isopentadecanoyllipoteichoic acid (n=24), linked, unsubstituted + 24 UDP-N-acetyl-alpha-D-glucosamine(2-) ⇌ 24 H+ + Isopentadecanoyllipoteichoic acid (n=24), linked, N-acetyl-D-glucosamine + 24 UDP  (cytosol)
   Genes: HMPREF9601_RS01875

44. isohexadecanoyl-lipoteichoic acid synthesis (n=24), linked, N-acetylglucosamine substituted (TECA5SI16), EC 2.7.8.-
   Isohexadecanoyllipoteichoic acid (n=24), linked, unsubstituted + 24 UDP-N-acetyl-alpha-D-glucosamine(2-) ⇌ 24 H+ + Isohexadecanoyllipoteichoic acid (n=24), linked, N-acetyl-D-glucosamine + 24 UDP  (cytosol)
   Genes: HMPREF9601_RS01875

45. UDP-N-acetylenolpyruvoylglucosamine reductase (UAPGR), EC 1.1.1.158
   H+ + NADPH + UDP-N-acetyl-3-O-(1-carboxyvinyl)-D-glucosamine → NADP+ + UDP-N-acetylmuramate  (cytosol)
   Genes: HMPREF9601_RS02670 or WP_002516000.1

46. UDP-N-acetylmuramoyl-L-alanine synthetase (UAMAS), EC 6.3.2.8
   L-alanine + ATP + UDP-N-acetylmuramate → ADP + H+ + phosphate + UDP-N-acetylmuramoyl-L-alanine  (cytosol)
   Genes: WP_002515672.1

47. UDP-N-acetylmuramoyl-L-alanyl-D-glutamate synthetase (UAMAGS), EC 6.3.2.9
   ATP + D-Glutamate + UDP-N-acetylmuramoyl-L-alanine → ADP + H+ + phosphate + UDP-N-acetylmuramoyl-L-alanyl-D-glutamate  (cytosol)
   Genes: HMPREF9601_RS07065

48. UDP-N-acetylmuramoyl-L-alanyl-D-glutamate:L-lysine ligase (AMAGLL)
   ATP + L-lysine + UDP-N-acetylmuramoyl-L-alanyl-D-glutamate ⇌ ADP + H+ + phosphate + UDP-N-acetylmuramoyl-L-alanyl-alpha-D-glutamyl-L-lysine  (cytosol)
   Genes: HMPREF9601_RS04970 or WP_009640044.1

49. UDP-N-acetylmuramoyl-L-alanyl-D-glutamyl-meso-2,6-diaminopimelate synthetase (UAAGDS), EC 6.3.2.13
   meso-2,6-Diaminoheptanedioate + ATP + UDP-N-acetylmuramoyl-L-alanyl-D-glutamate → ADP + H+ + phosphate + UDP-N-acetylmuramoyl-L-alanyl-D-gamma-glutamyl-meso-2,6-diaminopimelate  (cytosol)
   Genes: HMPREF9601_RS07080

50. UDP-N-acetylmuramoyl-L-alanyl-D-glutamyl-meso-2,6-diaminopimeloyl-D-alanyl-D-alanine synthetase (UGMDDS), EC 6.3.2.15
   D-Alanyl-D-alanine + ATP + UDP-N-acetylmuramoyl-L-alanyl-D-gamma-glutamyl-meso-2,6-diaminopimelate → ADP + H+ + phosphate + UDP-N-acetylmuramoyl-L-alanyl-D-glutamyl-meso-2,6-diaminopimeloyl-D-alanyl-D-alanine  (cytosol)

51. Undecaprenyl diphosphate synthase (UDCPDPS), EC 2.5.1.31
   Farnesyl diphosphate + 8 Isopentenyl diphosphate → 8 Diphosphate + Undecaprenyl diphosphate  (cytosol)

52. URFGTT, EC 2.1.1.-
   2-Octaprenyl-6-methoxy-1,4-benzoquinone + S-Adenosyl-L-methionine → 2-Octaprenyl-3-methyl-6-methoxy-1,4-benzoquinone + S-Adenosyl-L-homocysteine + H+  (cytosol)
   Genes: 765103.3.34_13.peg

Genes: HMPREF9601_RS01875, HMPREF9601_RS13025, HMPREF9601_RS04970, WP_009640044.1, HMPREF9601_RS07070, WP_002513927.1, HMPREF9601_RS10670, WP_002514433.1, 765103.3.1320_5_4.peg, 765103.3.2405_5_4.peg, HMPREF9601_RS07515, HMPREF9601_RS07480, HMPREF9601_RS09295, HMPREF9601_RS09965, 765103.3.1795_3.peg, HMPREF9601_RS07080, WP_002515244.1, HMPREF9601_RS07055, WP_002531390.1, HMPREF9601_RS07065, WP_002515672.1, HMPREF9601_RS02670, WP_002516000.1, HMPREF9601_RS08100, WP_002516473.1, 765103.3.34_13.peg